# Lipoic acid metabolism - Mycobacterium tuberculosis Haarlem
KEGG pathway mtul00785
Organism: Mycobacterium tuberculosis Haarlem (Prokaryotes > Bacteria > Actinomycetota > Mycobacterium)
Projected from a reference pathway through KEGG orthologs, so not all of it need apply to this organism.
Class: Metabolism > Metabolism of cofactors and vitamins

## Pyruvate oxidation, pyruvate => acetyl-CoA (module M00307, complete in this genome)
1) Pyruvate + Thiamin diphosphate => 2-(alpha-Hydroxyethyl)thiamine diphosphate. Pyruvate + Thiamin diphosphate <=> 2-(alpha-Hydroxyethyl)thiamine diphosphate + CO2 (R00014, EC 1.2.4.1). Catalysed by pyruvate dehydrogenase E1 component: TBHG_02193.
2) 2-(alpha-Hydroxyethyl)thiamine diphosphate + Enzyme N6-(lipoyl)lysine <=> [Dihydrolipoyllysine-residue acetyltransferase] S-acetyldihydrolipoyllysine + Thiamin diphosphate (R03270, EC 1.2.4.1). Catalysed by pyruvate dehydrogenase E1 component: TBHG_02193.
3) [Dihydrolipoyllysine-residue acetyltransferase] S-acetyldihydrolipoyllysine => Acetyl-CoA + Enzyme N6-(dihydrolipoyl)lysine. Acetyl-CoA + Enzyme N6-(dihydrolipoyl)lysine <=> CoA + [Dihydrolipoyllysine-residue acetyltransferase] S-acetyldihydrolipoyllysine (R02569, EC 2.3.1.12). Catalysed by pyruvate dehydrogenase E2 component (dihydrolipoyllysine-residue acetyltransferase): TBHG_02167.
  Alternative to steps 1-3: Pyruvate => Acetyl-CoA. Pyruvate + CoA + NAD+ <=> Acetyl-CoA + CO2 + NADH + H+ (R00209, EC 1.2.1.104). Catalysed by pyruvate dehydrogenase E1 component: TBHG_02193; dihydrolipoyl dehydrogenase: TBHG_00459; pyruvate dehydrogenase E2 component (dihydrolipoyllysine-residue acetyltransferase): TBHG_02167.
4) Enzyme N6-(dihydrolipoyl)lysine <=> Enzyme N6-(lipoyl)lysine. Enzyme N6-(dihydrolipoyl)lysine + NAD+ <=> Enzyme N6-(lipoyl)lysine + NADH + H+ (R07618, EC 1.8.1.4). Catalysed by dihydrolipoyl dehydrogenase: TBHG_00459.

## Lipoic acid biosynthesis, plants and bacteria, octanoyl-ACP => dihydrolipoyl-E2/H (module M00881, complete in this genome)
1) Octanoyl-[acp] => [Lipoyl-carrier protein E2]-N6-octanoyl-L-lysine. Octanoyl-[acp] + Lipoyl-carrier protein E2 <=> [Lipoyl-carrier protein E2]-N6-octanoyl-L-lysine + Acyl-carrier protein (R12427, EC 2.3.1.181). Catalysed by lipoyl(octanoyl) transferase: TBHG_02169.
2) [Lipoyl-carrier protein E2]-N6-octanoyl-L-lysine => Enzyme N6-(dihydrolipoyl)lysine. [Lipoyl-carrier protein E2]-N6-octanoyl-L-lysine + [Fe-S] cluster scaffold protein carrying a [4Fe-4S]2+ cluster + 2 S-Adenosyl-L-methionine + 2 Reduced [2Fe-2S] ferredoxin + 8 H+ <=> Enzyme N6-(dihydrolipoyl)lysine + [Fe-S] cluster scaffold protein + 2 Hydrogen sulfide + 4 Fe2+ + 2 L-Methionine + 2 5'-Deoxyadenosine + 2 Oxidized [2Fe-2S] ferredoxin (R12423, EC 2.8.1.8). Catalysed by lipoyl synthase: TBHG_02170.
3) From the substrate of step 1: Octanoyl-[acp] => [Glycine cleavage system H]-N6-octanoyl-L-lysine. Octanoyl-[acp] + Glycine cleavage system H <=> [Glycine cleavage system H]-N6-octanoyl-L-lysine + Acyl-carrier protein (R12428, EC 2.3.1.181). Catalysed by lipoyl(octanoyl) transferase: TBHG_02169.
4) [Glycine cleavage system H]-N6-octanoyl-L-lysine => Dihydrolipoylprotein. [Glycine cleavage system H]-N6-octanoyl-L-lysine + [Fe-S] cluster scaffold protein carrying a [4Fe-4S]2+ cluster + 2 S-Adenosyl-L-methionine + 2 Reduced [2Fe-2S] ferredoxin + 8 H+ <=> Dihydrolipoylprotein + [Fe-S] cluster scaffold protein + 2 Hydrogen sulfide + 4 Fe2+ + 2 L-Methionine + 2 5'-Deoxyadenosine + 2 Oxidized [2Fe-2S] ferredoxin (R12424, EC 2.8.1.8). Catalysed by lipoyl synthase: TBHG_02170.

## Glycine cleavage system (module M00621, complete in this genome)
1) Glycine + Lipoylprotein <=> [Protein]-S8-aminomethyldihydrolipoyllysine + CO2 (R03425, EC 1.4.4.2). Catalysed by glycine cleavage system P protein (glycine dehydrogenase): TBHG_01788.
2) [Protein]-S8-aminomethyldihydrolipoyllysine + Tetrahydrofolate <=> Dihydrolipoylprotein + 5,10-Methylenetetrahydrofolate + Ammonia (R04125, EC 2.1.2.10). Catalysed by glycine cleavage system T protein (aminomethyltransferase): TBHG_02163.
3) Dihydrolipoylprotein <=> Lipoylprotein. Dihydrolipoylprotein + NAD+ <=> Lipoylprotein + NADH + H+ (R03815, EC 1.8.1.4). Catalysed by dihydrolipoyl dehydrogenase: TBHG_00459.
4) From the substrate of step 2: Glycine + Tetrahydrofolate => Ammonia + 5,10-Methylenetetrahydrofolate. Glycine + Tetrahydrofolate + NAD+ <=> 5,10-Methylenetetrahydrofolate + Ammonia + CO2 + NADH + H+ (R01221, EC 1.4.1.27). Catalysed by glycine cleavage system P protein (glycine dehydrogenase): TBHG_01788; dihydrolipoyl dehydrogenase: TBHG_00459; glycine cleavage system T protein (aminomethyltransferase): TBHG_02163; glycine cleavage system H protein: TBHG_01783.

## Further reactions
  Links Enzyme N6-(dihydrolipoyl)lysine + 2-Methylpropanoyl-CoA and [Dihydrolipoyllysine-residue (2-methylpropanoyl)transferase] S-(2-methylpropanoyl)dihydrolipoyllysine. 2-Methylpropanoyl-CoA + Enzyme N6-(dihydrolipoyl)lysine <=> CoA + [Dihydrolipoyllysine-residue (2-methylpropanoyl)transferase] S-(2-methylpropanoyl)dihydrolipoyllysine (R02662, EC 2.3.1.168). Catalysed by 2-oxoisovalerate dehydrogenase E2 component (dihydrolipoyl transacylase): TBHG_02432.
  Links Enzyme N6-(dihydrolipoyl)lysine + (S)-2-Methylbutanoyl-CoA and [Dihydrolipoyllysine-residue (2-methylpropanoyl)transferase] S-(2-methylbutanoyl)dihydrolipoyllysine. (S)-2-Methylbutanoyl-CoA + Enzyme N6-(dihydrolipoyl)lysine <=> CoA + [Dihydrolipoyllysine-residue (2-methylpropanoyl)transferase] S-(2-methylbutanoyl)dihydrolipoyllysine (R03174, EC 2.3.1.168). Catalysed by 2-oxoisovalerate dehydrogenase E2 component (dihydrolipoyl transacylase): TBHG_02432.
  Links Enzyme N6-(dihydrolipoyl)lysine + 3-Methylbutanoyl-CoA and [Dihydrolipoyllysine-residue (2-methylpropanoyl)transferase] S-(3-methylbutanoyl)dihydrolipoyllysine. 3-Methylbutanoyl-CoA + Enzyme N6-(dihydrolipoyl)lysine <=> CoA + [Dihydrolipoyllysine-residue (2-methylpropanoyl)transferase] S-(3-methylbutanoyl)dihydrolipoyllysine (R04097, EC 2.3.1.168). Catalysed by 2-oxoisovalerate dehydrogenase E2 component (dihydrolipoyl transacylase): TBHG_02432.
  2-Oxoglutarate + Thiamin diphosphate => 3-Carboxy-1-hydroxypropyl-ThPP. 2-Oxoglutarate + Thiamin diphosphate <=> 3-Carboxy-1-hydroxypropyl-ThPP + CO2 (R00621, EC 1.2.4.2). Catalysed by multifunctional 2-oxoglutarate metabolism enzyme: TBHG_01232.
  3-Carboxy-1-hydroxypropyl-ThPP + Enzyme N6-(lipoyl)lysine <=> [Dihydrolipoyllysine-residue succinyltransferase] S-succinyldihydrolipoyllysine + Thiamin diphosphate (R03316, EC 1.2.4.2). Catalysed by multifunctional 2-oxoglutarate metabolism enzyme: TBHG_01232.
  Links Thiamin diphosphate + 3-Methyl-2-oxobutanoic acid and 2-Methyl-1-hydroxypropyl-ThPP. 3-Methyl-2-oxobutanoic acid + Thiamin diphosphate <=> 2-Methyl-1-hydroxypropyl-ThPP + CO2 (R07599, EC 1.2.4.4). Catalysed by 2-oxoisovalerate dehydrogenase E1 component subunit alpha: TBHG_02434; 2-oxoisovalerate dehydrogenase E1 component subunit beta: TBHG_02433.
  Links 2-Methyl-1-hydroxypropyl-ThPP + Enzyme N6-(lipoyl)lysine and Thiamin diphosphate + [Dihydrolipoyllysine-residue (2-methylpropanoyl)transferase] S-(2-methylpropanoyl)dihydrolipoyllysine. 2-Methyl-1-hydroxypropyl-ThPP + Enzyme N6-(lipoyl)lysine <=> [Dihydrolipoyllysine-residue (2-methylpropanoyl)transferase] S-(2-methylpropanoyl)dihydrolipoyllysine + Thiamin diphosphate (R07600, EC 1.2.4.4). Catalysed by 2-oxoisovalerate dehydrogenase E1 component subunit alpha: TBHG_02434; 2-oxoisovalerate dehydrogenase E1 component subunit beta: TBHG_02433.
  Links Thiamin diphosphate + 4-Methyl-2-oxopentanoate and 3-Methyl-1-hydroxybutyl-ThPP. 4-Methyl-2-oxopentanoate + Thiamin diphosphate <=> 3-Methyl-1-hydroxybutyl-ThPP + CO2 (R07601, EC 1.2.4.4). Catalysed by 2-oxoisovalerate dehydrogenase E1 component subunit alpha: TBHG_02434; 2-oxoisovalerate dehydrogenase E1 component subunit beta: TBHG_02433.
  Links 3-Methyl-1-hydroxybutyl-ThPP + Enzyme N6-(lipoyl)lysine and Thiamin diphosphate + [Dihydrolipoyllysine-residue (2-methylpropanoyl)transferase] S-(3-methylbutanoyl)dihydrolipoyllysine. 3-Methyl-1-hydroxybutyl-ThPP + Enzyme N6-(lipoyl)lysine <=> [Dihydrolipoyllysine-residue (2-methylpropanoyl)transferase] S-(3-methylbutanoyl)dihydrolipoyllysine + Thiamin diphosphate (R07602, EC 1.2.4.4). Catalysed by 2-oxoisovalerate dehydrogenase E1 component subunit alpha: TBHG_02434; 2-oxoisovalerate dehydrogenase E1 component subunit beta: TBHG_02433.
  Links Thiamin diphosphate + (S)-3-Methyl-2-oxopentanoic acid and 2-Methyl-1-hydroxybutyl-ThPP. (S)-3-Methyl-2-oxopentanoic acid + Thiamin diphosphate <=> 2-Methyl-1-hydroxybutyl-ThPP + CO2 (R07603, EC 1.2.4.4). Catalysed by 2-oxoisovalerate dehydrogenase E1 component subunit alpha: TBHG_02434; 2-oxoisovalerate dehydrogenase E1 component subunit beta: TBHG_02433.
  Links 2-Methyl-1-hydroxybutyl-ThPP + Enzyme N6-(lipoyl)lysine and Thiamin diphosphate + [Dihydrolipoyllysine-residue (2-methylpropanoyl)transferase] S-(2-methylbutanoyl)dihydrolipoyllysine. 2-Methyl-1-hydroxybutyl-ThPP + Enzyme N6-(lipoyl)lysine <=> [Dihydrolipoyllysine-residue (2-methylpropanoyl)transferase] S-(2-methylbutanoyl)dihydrolipoyllysine + Thiamin diphosphate (R07604, EC 1.2.4.4). Catalysed by 2-oxoisovalerate dehydrogenase E1 component subunit alpha: TBHG_02434; 2-oxoisovalerate dehydrogenase E1 component subunit beta: TBHG_02433.
  [Dihydrolipoyllysine-residue succinyltransferase] S-succinyldihydrolipoyllysine => Succinyl-CoA + Enzyme N6-(dihydrolipoyl)lysine. Succinyl-CoA + Enzyme N6-(dihydrolipoyl)lysine <=> CoA + [Dihydrolipoyllysine-residue succinyltransferase] S-succinyldihydrolipoyllysine (R02570, EC 2.3.1.61). Catalysed by multifunctional 2-oxoglutarate metabolism enzyme: TBHG_01232.

## Modules complete in this genome
  Glycine cleavage system (M00621)
  Pyruvate oxidation, pyruvate => acetyl-CoA (M00307)
  Lipoic acid biosynthesis, plants and bacteria, octanoyl-ACP => dihydrolipoyl-E2/H (M00881)
